Cardiolipin Biosynthesis CL(10:0/16:1(9Z)/16:1(11Z)/28:0) (PW005486)

Organism: Saccharomyces cerevisiae S288C
Source: YMDB

Reactions of these enzymes among the pathway's metabolites
1. PA(10:0/16:1(9Z)) + Hydrogen Ion + Cytidine triphosphate => Pyrophosphate + CDP-DG(10:0/16:1(9Z)); enzyme: Phosphatidate cytidylyltransferase (CDS1), Phosphatidate cytidylyltransferase, mitochondrial (TAM41)
2. CDP-DG(10:0/16:1(9Z)) + Glycerol 3-phosphate => PGP(16:0/16:0) + Hydrogen Ion + Cytidine monophosphate; enzyme: CDP-diacylglycerol--glycerol-3-phosphate 3-phosphatidyltransferase (PGS1)
3. PGP(16:0/16:0) + water => phosphate + PG(16:0/16:0); enzyme: Phosphatidylglycerophosphatase GEP4, mitochondrial (GEP4)
4. PG(16:0/16:0) + CDP-DG(16:1(11Z)/28:0) => Cytidine monophosphate + Hydrogen Ion + CL(10:0/16:1(9Z)/16:1(11Z)/28:0); enzyme: Cardiolipin synthase (CRD1)
5. CL(10:0/16:1(9Z)/16:1(11Z)/28:0) => 1-MLCL(0:0/16:0/16:0/16:0); enzyme: Cld1p (N1P9W4)
6. 2-MLCL(16:0/16:0/16:0/0:0) => CL(10:0/16:1(9Z)/16:1(11Z)/28:0); enzyme: Taz1p (N1NWI7)

Proteins
Probable 1-acyl-sn-glycerol-3-phosphate acyltransferase (SLC1, YDL052C, P33333); Glycerol-3-phosphate O-acyltransferase 1 (GPT1, YBL011W, P32784); Glycerol-3-phosphate O-acyltransferase 2 (GPT2, YKR067W, P36148); Lysophospholipid acyltransferase (ALE1, YOR175C, Q08548); CDP-diacylglycerol--glycerol-3-phosphate 3-phosphatidyltransferase (PGS1, YCL004W, P25578); Phosphatidate cytidylyltransferase (CDS1, YBR029C, P38221); Cardiolipin synthase (CRD1, YDL142C, Q07560); Lipase 5 (TGL5, YOR081C, Q12043); Lipase 4 (TGL4, YKR089C, P36165); Phosphatidylglycerophosphatase GEP4, mitochondrial (GEP4, YHR100C, P38812); Taz1p (N1NWI7); Cld1p (N1P9W4); Mitochondrial distribution and morphology protein 35 (MDM35, YKL053C-A, O60200); Mitochondrial distribution and morphology protein 10 (MDM10, YAL010C, P18409); Maintenance of mitochondrial morphology protein 1 (MMM1, YLL006W, P41800); Mitochondrial distribution and morphology protein 34 (MDM34, YGL219C, P53083); Phosphatidate cytidylyltransferase, mitochondrial (TAM41, YGR046W, P53230); Protein UPS1, mitochondrial (UPS1, YLR193C, Q05776); Lysophosphatidic acid:oleoyl-CoA acyltransferase 1 (LOA1, YPR139C, Q06508); Mitochondrial distribution and morphology protein 12 (MDM12, YOL009C, Q92328)

Metabolites
Coenzyme A; Glycerol 3-phosphate; Pyrophosphate; LPA(16:0/0:0); Cytidine triphosphate; Palmityl-CoA; Dihydroxyacetone phosphate; Cytidine monophosphate; NADPH; NADP; hexadec-2-enoyl-CoA; palmitoyl-CoA; hydron; water; phosphate; PA(16:0/16:1(9Z)); CL(10:0/16:1(9Z)/16:1(11Z)/28:0); 1-MLCL(0:0/16:0/16:0/16:0); 2-MLCL(16:0/16:0/16:0/0:0); CDP-DG(10:0/16:1(9Z)); CDP-DG(16:1(11Z)/28:0); PA(10:0/16:1(9Z)); PGP(16:0/16:0); PG(16:0/16:0); Glycerone phosphate